Cardiolipin Biosynthesis CL(a-13:0/a-21:0/i-19:0/a-25:0)[rac] (PW437109)

Organism: Mus musculus
Category: Metabolic
Propagated by homology from PW375463

Description
Cardiolipin (CL) is an important component of the inner mitochondrial membrane where it constitutes about 20% of the total lipid composition. It is essential for the optimal function of numerous enzymes that are involved in mitochondrial energy metabolism (Wikipedia). Cardiolipin biosynthesis occurs mainly in the mitochondria, but there also exists an alternative synthesis route for CDP-diacylglycerol that takes place in the endoplasmic reticulum. This second route may supplement this pathway. All membrane-localized enzymes are coloured dark green in the image. First, dihydroxyacetone phosphate (or glycerone phosphate) from glycolysis is used by the cytosolic enzyme glycerol-3-phosphate dehydrogenase [NAD(+)] to synthesize sn-glycerol 3-phosphate. Second, the mitochondrial outer membrane enzyme glycerol-3-phosphate acyltransferase esterifies an acyl-group to the sn-1 position of sn-glycerol 3-phosphate to form 1-acyl-sn-glycerol 3-phosphate (lysophosphatidic acid or LPA). Third, the enzyme 1-acyl-sn-glycerol-3-phosphate acyltransferase converts LPA into phosphatidic acid (PA or 1,2-diacyl-sn-glycerol 3-phosphate) by esterifying an acyl-group to the sn-2 position of the glycerol backbone. PA is then transferred to the inner mitochondrial membrane to continue cardiolipin synthesis. Fourth, magnesium-dependent phosphatidate cytidylyltransferase catalyzes the conversion of PA into CDP-diacylglycerol. Fifth, CDP-diacylglycerol--glycerol-3-phosphate 3-phosphatidyltransferase synthesizes phosphatidylglycerophosphate (PGP). Sixth, phosphatidylglycerophosphatase and protein-tyrosine phosphatase dephosphorylates PGP to form phosphatidylglycerol (PG). Last, cardiolipin synthase catalyzes the synthesis of cardiolipin by transferring a phosphatidyl group from a second CDP-diacylglycerol to PG. It requires a divalent metal cation cofactor.

Reactions among these elements
1. Dihydroxyacetone phosphate + NADH => Glycerol 3-phosphate + NAD; enzyme: Glycerol-3-phosphate dehydrogenase [NAD(+)], cytoplasmic (Gpd1)
2. Anteisotridecanoyl-CoA + Glycerol 3-phosphate => Coenzyme A + LysoPA(a-13:0/0:0); enzyme: Glycerol-3-phosphate acyltransferase
3. LysoPA(a-13:0/0:0) + Anteisoheneicosanoyl-CoA => PA(a-13:0/a-21:0) + Coenzyme A; enzyme: 1-Acyl-sn-glycerol-3-phosphate acyltransferase epsilon
4. Cytidine triphosphate + PA(a-13:0/a-21:0) => Pyrophosphate + CDP-DG(a-13:0/a-21:0); enzyme: Phosphatidate cytidylyltransferase 2
5. CDP-DG(a-13:0/a-21:0) + Glycerol 3-phosphate => PGP(a-13:0/a-21:0) + Cytidine monophosphate; enzyme: CDP-diacylglycerol--glycerol-3-phosphate 3-phosphatidyltransferase, mitochondrial

Proteins
Glycerol-3-phosphate dehydrogenase [NAD(+)], cytoplasmic (Gpd1, P13707); Glycerol-3-phosphate dehydrogenase [NAD(+)], cytoplasmic (Gpd1, Q5DTS5); 1-Acyl-sn-glycerol-3-phosphate acyltransferase epsilon (Agpat5, Q9D1E8); 1-acyl-sn-glycerol-3-phosphate acyltransferase epsilon (Agpat5, Q8CGN6); Phosphatidate cytidylyltransferase 2 (Cds2, Q99L43); Phosphatidate cytidylyltransferase 2 (Cds2, Q6NSU1); CDP-diacylglycerol--glycerol-3-phosphate 3-phosphatidyltransferase, mitochondrial (Pgs1, Q8BHF7); CDP-diacylglycerol--glycerol-3-phosphate 3-phosphatidyltransferase, mitochondrial (Pgs1, Q8R4R7); Phosphatidylglycerophosphatase and protein-tyrosine phosphatase 1 (Ptpmt1, Q66GT5); Phosphatidylglycerophosphatase and protein-tyrosine phosphatase 1 (Ptpmt1, Q9D622); Glycerol-3-phosphate acyltransferase; Cardiolipin synthase

Genes in the diagram
Gpam, Crls1

Metabolites
Anteisoheneicosanoyl-CoA; Anteisotridecanoyl-CoA; CDP-DG(a-13:0/a-21:0); CDP-DG(i-19:0/a-25:0); Coenzyme A; Cytidine monophosphate; Cytidine triphosphate; Dihydroxyacetone phosphate; Glycerol 3-phosphate; Hydrogen Ion; LysoPA(a-13:0/0:0); NAD; NADH; PA(a-13:0/a-21:0); PG(16:0/16:0); PGP(a-13:0/a-21:0); Phosphate; Pyrophosphate; Water